AGORA2 Acinetobacter baumannii AYE: Arginine and proline metabolism
Organism: Acinetobacter baumannii AYE
26 reactions and 30 genes.

1. trans-4-Hydroxy-L-proline 2-epimerase, EC 5.1.1.8
   trans-4-hydroxy-L-proline <=> cis-4-Hydroxy-D-proline  (cytosol)
   Genes: ABAYE_RS12025

2. cis-4-Hydroxy-D-proline:oxygen oxidoreductase (deaminating), EC 1.4.3.3
   cis-4-Hydroxy-D-proline + O2 => 1-Pyrroline-4-hydroxy-2-carboxylate + Hydrogen peroxide + H+  (cytosol)
   Genes: ABAYE_RS12020

3. 1-Pyrroline-4-hydroxy-2-carboxylate aminohydrolase (decyclizing), EC 3.5.4.22
   1-Pyrroline-4-hydroxy-2-carboxylate + H2O + H+ <=> 2,5-Dioxopentanoate + Ammonium  (cytosol)
   Genes: ABAYE_RS12040

4. 5-deoxyadenosine nuclosidase
   5-Deoxyadenosine + H2O => 5-deoxyribose + Adenine  (cytosol)

5. acetylglutamate kinase, EC 2.7.2.8
   N-acetyl-L-glutamate(2-) + ATP => N-acetyl-L-gamma-glutamyl phosphate(3-) + ADP  (cytosol)
   Genes: 509173.8.2987_19_1.peg

6. acetylornithine transaminase, EC 2.6.1.11
   N(2)-acetyl-L-ornithine + 2-Oxoglutarate <=> 2-acetamido-5-oxopentanoate + L-glutamate  (cytosol)
   Genes: 509173.8.1643_7.peg

7. glutamate 5-kinase, EC 2.7.2.11
   ATP + L-glutamate => ADP + L-Glutamate 5-phosphate  (cytosol)
   Genes: 509173.8.1011.peg

8. Glutamate-5-semialdehyde dehydrogenase, reversible, EC 1.2.1.41
   L-Glutamate 5-phosphate + H+ + NADPH <=> L-Glutamate 5-semialdehyde + NADP+ + phosphate  (cytosol)
   Genes: 509173.8.3147.peg

9. Adenosylmethionine Decarboxylase, EC 4.1.1.50
   S-Adenosyl-L-methionine + H+ => S-Adenosylmethioninamine + CO2  (cytosol)

10. allophanate hydrolase, EC 3.5.1.54
   Allophanate + H2O + 3 H+ => 2 CO2 + 2 Ammonium  (cytosol)
   Genes: ABAYE_RS12205 or (ABAYE_RS12290 and ABAYE_RS12290)

11. Arginine deiminase, EC 3.5.3.6
   L-arginine + H2O => L-citrulline + Ammonium  (cytosol)

12. Arginine succinyltransferase, EC 2.3.1.109
   L-arginine + Succinyl-CoA => CoA + H+ + N2-Succinyl-L-arginine  (cytosol)
   Genes: ABAYE_RS02285

13. Succinylarginine dihydrolase, EC 2.6.1.69
   2 H2O + 2 H+ + N2-Succinyl-L-arginine => CO2 + 2 Ammonium + N2-Succinyl-L-ornithine  (cytosol)
   Genes: ABAYE_RS02295

14. Succinylornithine transaminase, EC 2.6.1.81
   2-Oxoglutarate + N2-Succinyl-L-ornithine => L-glutamate + N2-Succinyl-L-glutamate 5-semialdehyde  (cytosol)
   Genes: ABAYE_RS02280

15. Succinylglutamic semialdehyde dehydrogenase, EC 1.2.1.71
   H2O + NAD+ + N2-Succinyl-L-glutamate 5-semialdehyde => 2 H+ + NADH + N2-Succinyl-L-glutamate  (cytosol)
   Genes: ABAYE_RS02290

16. Succinylglutamate desuccinylase, EC 3.5.1.96
   H2O + N2-Succinyl-L-glutamate => L-glutamate + Succinate  (cytosol)
   Genes: ABAYE_RS02300

17. Carbamate kinase, EC 2.7.2.2
   ATP + CO2 + Ammonium <=> ADP + Carbamoyl phosphate + 2 H+  (cytosol)

18. L-Erythro-4-Hydroxyglutamate:2-Oxoglutarate Aminotransferase, EC 2.6.1.1
   2-Oxoglutarate + erythro-4-hydroxy-L-glutamate(1-) => 4-hydroxy-2-oxoglutarate(2-) + L-glutamate  (cytosol)
   Genes: ABAYE_RS05270 or ABAYE_RS11105 or ABAYE_RS18210 or ABAYE_RS00770

19. 2-dehydro-3-deoxy-phosphogluconate aldolase, EC 4.1.2.14
   4-hydroxy-2-oxoglutarate(2-) <=> glyoxylate + Pyruvate  (cytosol)
   Genes: ABAYE_RS16320 and ABAYE_RS16320

20. methylthioadenosine nucleosidase, EC 3.2.2.16
   5-Methylthioadenosine + H2O => 5-Methylthio-D-ribose + Adenine  (cytosol)
   Genes: ABAYE_RS19070 and ABAYE_RS19070

21. ornithine transaminase, EC 2.6.1.13
   2-Oxoglutarate + Ornithine => L-Glutamate 5-semialdehyde + L-glutamate  (cytosol)

22. L-ProlineNADP+ 5-oxidoreductase, EC 1.5.1.2
   NADP+ + L-proline <=> 1-Pyrroline-5-carboxylate + 2 H+ + NADPH  (cytosol)
   Genes: ABAYE_RS15715 or ABAYE_RS12710

23. L-ProlineNAD+ 5-Oxidoreductase, EC 1.5.1.2, 1.5.99.8
   NAD+ + L-proline => 1-Pyrroline-5-carboxylate + 2 H+ + NADH  (cytosol)
   Genes: ABAYE_RS12710 or ABAYE_RS15715

24. Proline Dehydrogenase, EC 1.5.-.-, 1.5.99.8
   FAD + L-proline => 1-Pyrroline-5-carboxylate + FADH2 + H+  (cytosol)
   Genes: ABAYE_RS10755

25. Proline dehydrogenase (trans-4-Hydroxy-L-proline), EC 1.5.99.8
   trans-4-hydroxy-L-proline + FAD <=> L-1-Pyrroline-3-hydroxy-5-carboxylate + FADH2 + H+  (cytosol)
   Genes: ABAYE_RS10755

26. urease, EC 3.5.1.5
   H2O + 2 H+ + Urea => CO2 + 2 Ammonium  (cytosol)
   Genes: (ABAYE_RS13875 and ABAYE_RS13870 and ABAYE_RS13880) or (ABAYE_RS13885 and ABAYE_RS13855 and ABAYE_RS13860 and ABAYE_RS13865)